One subsystem of SR (SysBioChalmers/EnzymeConstrained_humanModels), a genome-scale metabolic model of Homo sapiens: 4 reactions and 4 genes.

- 3-sulfinoalanine + AKG + H+ → 3-sulfinylpyruvic acid + glutamate in the cytosol. HMR_3861 (EC 2.6.1.1), encoded by GOT1.
- H2O + PAP → AMP + Pi in the cytosol. HMR_4084 (EC 3.1.3.7), encoded by BPNT2 or BPNT1. PMID 10224133.
- H2O + PAPS → adenylyl sulfate + Pi in the cytosol. HMR_4187 (EC 3.1.3.7), encoded by BPNT2 or BPNT1. PMID 10224133.
- dimethylglycine + H+ + SAH → SAM + sarcosine in the cytosol. S-Adenosyl-L-Methionine:Sarcosine N-Methyltransferase (EC 1.5.8.4), encoded by DMGDH.

Genes: GOT1, BPNT2, BPNT1, DMGDH

Subsystem: Sulfur metabolism